reconA (resendislab/Modeling_Heterogeneity_Cancer_Metabolism_MICOM): Triacylglycerol synthesis
Organism: Homo sapiens
4 reactions and 11 genes.

reaction | equation | compartment | EC | gene rule | PMID
glycerol-3-phosphate acyltransferase | fatty acyl-CoA + sn-glycerol 3-phosphate(2-) -> coenzyme A(4-) + 1-lysophosphatidic acid + 2 H+ | cytoplasm | 2.3.1.15 | GPAM or MBOAT2 | -
1-acylglycerol-3-phosphate O-acyltransferase 1 | fatty acyl-CoA + 1-lysophosphatidic acid -> coenzyme A(4-) + phosphatidate(2-) + 6 H+ | cytoplasm | 2.3.1.51 | GPAT4 or AGPAT4 or AGPAT5 or MBOAT2 or AGPAT1 or AGPAT2 or AGPAT3 | -
lipase | H2O + diglyceride -> H+ + fatty acid anion + monoglyceride | cytoplasm | 3.1.1.3 | CEL or LPL | 1969408
phospholipase | H2O + phosphatidylglycerol(1-) -> H+ + 1-acyl-sn-glycerol 3-phosphate + 2 fatty acid anion | extracellular space | - | PLA2G3 | 10713052

Genes: GPAT4, AGPAT4, AGPAT5, MBOAT2, AGPAT1, AGPAT2, AGPAT3, GPAM, CEL, LPL, PLA2G3